One subsystem of 2702.169 (emmamglass/bacterialvaginosis_interactions), a genome-scale metabolic model of Gardnerella vaginalis: 33 reactions and 6 genes.
The model file names no subsystems; reactions are grouped by the subsystem or pathway that their identifiers have in BiGG, VMH, KEGG or MetaCyc, so a group may be only a fragment of its pathway.
Gene identifiers with a prefix, such as gvg:HMPREF0421_20952, appear to be sequence matches in KEGG and can belong to other species.

reaction | equation | compartment | EC | gene rule | PMID
Acyl-Coenzyme A Ligase | Palmitate + ATP + CoA => Palmitoyl-CoA + PPi + AMP + H+ | cytosol | 6.2.1.3 | gvg:HMPREF0421_20952 or gvg:HMPREF0421_20805 or gvh:HMPREF9231_0834 | -
3-Oxo-Dodecanoyl-[Acyl-Carrier Protein] Reductase | D-3-Hydroxydodecanoyl-[acp] + NADP <=> 3-oxododecanoyl-acp + NADPH | cytosol | 1.1.1.100, 2.3.1.85, 2.3.1.86 | gvg:HMPREF0421_21228 or gvh:HMPREF9231_0565 | -
3-oxo-dodecanoyl-[acyl-carrier protein] synthase | Decanoyl-ACP + Malonyl-acyl-carrierprotein- <=> CO2 + 3-oxododecanoyl-acp + ACP | cytosol | 2.3.1.179, 2.3.1.180, 2.3.1.41 | gvg:HMPREF0421_21228 | -
3-oxoacyl-[acyl-carrier-protein] synthase | Myristoyl-ACP + Malonyl-acyl-carrierprotein- <=> 3-oxohexadecanoyl-acp + ACP + CO2 | cytosol | 2.3.1.179, 2.3.1.180, 2.3.1.41 | gvg:HMPREF0421_21228 | -
(3R)-3-Hydroxypalmitoyl-[acyl-carrier-protein]:NADP+ oxidoreductase | R-3-hydroxypalmitoyl-acyl-carrierprotein- + NADP + 2 H+ <=> NADPH + 3-oxohexadecanoyl-acp | cytosol | 1.1.1.100, 2.3.1.85, 2.3.1.86 | gvg:HMPREF0421_21228 or gvh:HMPREF9231_0565 | -
Acetoacetyl-[Acyl-Carrier Protein] Synthase | Acetyl-ACP + Malonyl-acyl-carrierprotein- <=> Acetoacetyl-ACP + CO2 + ACP | cytosol | 2.3.1.179, 2.3.1.180, 2.3.1.41 | gvg:HMPREF0421_21228 | -
(3R)-3-Hydroxybutanoyl-[acyl-carrier protein]:NADP+ oxidoreductase | (R)-3-Hydroxybutanoyl-[acyl-carrier protein] + NADP <=> NADPH + Acetoacetyl-ACP | cytosol | 1.1.1.100, 2.3.1.85, 2.3.1.86 | gvg:HMPREF0421_21228 or gvh:HMPREF9231_0565 | -
3-Oxoacyl-[Acyl-Carrier-Protein] Synthase Homolog | hexadecanoyl-acp + H+ + Malonyl-acyl-carrierprotein- <=> 3-Oxostearoyl-[acp] + CO2 + ACP | cytosol | 2.3.1.-, 2.3.1.179, 2.3.1.41 | gvg:HMPREF0421_21228 | -
Beta-Ketoacyl-Acp Synthetase | Dodecanoyl-ACP + Malonyl-acyl-carrierprotein- <=> CO2 + 3-oxotetradecanoyl-acp + ACP | cytosol | 2.3.1.179, 2.3.1.180, 2.3.1.41 | gvg:HMPREF0421_21228 | -
3-Oxo-Meristoyl-[Acyl-Carrier Protein] Reductase | HMA + NADP <=> 3-oxotetradecanoyl-acp + NADPH | cytosol | 1.1.1.100, 2.3.1.85, 2.3.1.86 | gvg:HMPREF0421_21228 or gvh:HMPREF9231_0565 | -
FabD | Malonyl-CoA + H+ + ACP <=> CoA + Malonyl-acyl-carrierprotein- | cytosol | 2.3.1.39, 2.3.1.85, 2.3.1.86 | gvg:HMPREF0421_21228 | -
3-oxo-decanoyl-[acyl-carrier protein] synthase | Octanoyl-ACP + Malonyl-acyl-carrierprotein- <=> 3-oxodecanoyl-acp + CO2 + ACP | cytosol | 2.3.1.179, 2.3.1.180, 2.3.1.41 | gvg:HMPREF0421_21228 | -
(3R)-3-Hydroxydecanoyl-[acyl-carrier-protein]:NADP+ oxidoreductase | (R)-3-Hydroxydecanoyl-[acyl-carrier protein] + NADP <=> NADPH + H+ + 3-oxodecanoyl-acp | cytosol | 1.1.1.100, 2.3.1.85, 2.3.1.86 | gvg:HMPREF0421_21228 or gvh:HMPREF9231_0565 | -
3-oxoacyl-[acyl-carrier-protein] synthase III, beta-ketoacyl-ACP synthase III / 3-ketoacyl-acyl carrier protein synthase III (KAS III) | Acetyl-CoA + ACP <=> CoA + Acetyl-ACP | cytosol | 2.3.1.179, 2.3.1.180, 2.3.1.38 | gvg:HMPREF0421_21228 | -
3-oxo-hexanoyl-[acyl-carrier protein] synthase | Butyryl-ACP + Malonyl-acyl-carrierprotein- <=> 3-Oxohexanoyl-[acp] + CO2 + ACP | cytosol | 2.3.1.179, 2.3.1.180, 2.3.1.41 | gvg:HMPREF0421_21228 | -
3-Hydroxyhexanoyl-[Acyl-Carrier Protein] Reductase | NADP + D-3-Hydroxyhexanoyl-[acp] <=> NADPH + 3-Oxohexanoyl-[acp] | cytosol | 1.1.1.100, 2.3.1.85, 2.3.1.86 | gvg:HMPREF0421_21228 or gvh:HMPREF9231_0565 | -
3-oxo-octanoyl-[acyl-carrier protein] synthase | H+ + Hexanoyl-ACP + Malonyl-acyl-carrierprotein- <=> CO2 + 3-oxooctanoyl-acp + ACP | cytosol | 2.3.1.179, 2.3.1.180, 2.3.1.41 | gvg:HMPREF0421_21228 | -
(3R)-3-Hydroxyoctanoyl-[acyl-carrier-protein]:NADP+ oxidoreductase | (R)-3-Hydroxyoctanoyl-[acyl-carrier protein] + NADP <=> 3-oxooctanoyl-acp + NADPH + H+ | cytosol | 1.1.1.100, 2.3.1.85, 2.3.1.86 | gvg:HMPREF0421_21228 or gvh:HMPREF9231_0565 | -
Trans Dodec-2-Enoyl-[Acp] Reductase | Dodecanoyl-ACP + NAD <=> (2E)-Dodecenoyl-[acp] + NADH + 2 H+ | cytosol | 1.3.1.9, 2.3.1.86 | gvg:HMPREF0421_21228 | -
Fatty-Acid Synthase | D-3-Hydroxydodecanoyl-[acp] <=> H2O + (2E)-Dodecenoyl-[acp] | cytosol | 2.3.1.85, 2.3.1.86, 4.2.1.58 | gvg:HMPREF0421_21228 | -
2enoyl-acp reductase (c10:0) | Decanoyl-ACP + NAD <=> (2E)-Decenoyl-[acp] + NADH + 2 H+ | cytosol | 1.3.1.9, 2.3.1.86 | gvg:HMPREF0421_21228 | -
Fatty-Acid Synthase | (R)-3-Hydroxydecanoyl-[acyl-carrier protein] <=> H2O + H+ + (2E)-Decenoyl-[acp] | cytosol | 2.3.1.85, 2.3.1.86, 4.2.1.58 | gvg:HMPREF0421_21228 | -
Fatty-Acid Synthase | (R)-3-Hydroxyoctanoyl-[acyl-carrier protein] <=> (2E)-Octenoyl-[acp] + H2O | cytosol | 2.3.1.85, 2.3.1.86, 4.2.1.58 | gvg:HMPREF0421_21228 | -
Trans Oct-2-Enoyl-[Acp] Reductase | Octanoyl-ACP + NAD <=> NADH + H+ + (2E)-Octenoyl-[acp] | cytosol | 1.3.1.9, 2.3.1.86 | gvg:HMPREF0421_21228 | -
Fatty-Acid Synthase | HMA <=> (2E)-Tetradecenoyl-[acp] + H2O | cytosol | 2.3.1.85, 2.3.1.86, 4.2.1.59 | gvg:HMPREF0421_21228 | -
C-acyltransferase(decarboxylating, oxoacyl- and enoyl-reducing) | NAD + Myristoyl-ACP <=> NADH + 2 H+ + (2E)-Tetradecenoyl-[acp] | cytosol | 1.3.1.9, 2.3.1.86 | gvg:HMPREF0421_21228 | -
2enoyl-acp reductase (c16:0) | NAD + hexadecanoyl-acp <=> (2E)-Hexadecenoyl-[acp] + NADH + H+ | cytosol | 1.3.1.9, 2.3.1.86 | gvg:HMPREF0421_21228 | -
Fatty-Acid Synthase | 2 H+ + R-3-hydroxypalmitoyl-acyl-carrierprotein- <=> H2O + (2E)-Hexadecenoyl-[acp] | cytosol | 2.3.1.85, 2.3.1.86, 4.2.1.61 | gvg:HMPREF0421_21228 | -
Trans Hex-2-Enoyl-[Acp]-Reductase | Hexanoyl-ACP + NAD <=> (2E)-Hexenoyl-[acp] + NADH + H+ | cytosol | 1.3.1.9, 2.3.1.86 | gvg:HMPREF0421_21228 | -
Fatty-Acid Synthase | D-3-Hydroxyhexanoyl-[acp] <=> H2O + (2E)-Hexenoyl-[acp] | cytosol | 2.3.1.85, 2.3.1.86, 4.2.1.58 | gvg:HMPREF0421_21228 | -
2enoyl-acp reductase (c4:0) | Butyryl-ACP + NAD <=> But-2-enoyl-[acyl-carrier protein] + NADH + 2 H+ | cytosol | 1.3.1.9, 2.3.1.86 | gvg:HMPREF0421_21228 | -
Crotonoyl-[Acyl-Carrier-Protein] Hydratase | (R)-3-Hydroxybutanoyl-[acyl-carrier protein] <=> H2O + But-2-enoyl-[acyl-carrier protein] | cytosol | 4.2.1.58 | gvg:HMPREF0421_21228 | -
ACCOACr | ATP + Acetyl-CoA + H2CO3 => ADP + Phosphate + H+ + Malonyl-CoA | cytosol | 6.4.1.2 | gvg:HMPREF0421_21230 | -

Subsystem: Fatty acid biosynthesis